469618.10 (emmamglass/Bacterial_Pathogens_GENRE_Database): Glycerolipid metabolism
Organism: Fusobacterium varium ATCC 27725
8 reactions and 12 genes.
The model file names no subsystems; reactions are grouped by the subsystem or pathway that their identifiers have in BiGG, VMH, KEGG or MetaCyc, so a group may be only a fragment of its pathway.
The model names genes by KEGG entries, such as ful:C4N20_09990. These are probably homologs, not this organism's own genes.

- 1,2-Diacyl-sn-glycerol + H2O ⇌ Glyceride + Carboxylic acid + H+ in the cytosol. Diacylglycerol Acylhydrolase (EC 3.1.1.3, 3.1.1.79), encoded by ful:C4N20_09990.
- H2O + Glyceride ⇌ Carboxylic acid + H+ + Glycerol in the cytosol. Monoacylglycerol Acylhydrolase (EC 3.1.1.23, 3.1.1.79), encoded by pob:LPB03_09055.
- ATP + Glycerol ⇌ ADP + H+ + Glycerol-3-phosphate in the cytosol. ATP:glycerol 3-phosphotransferase (EC 2.7.1.30), encoded by ful:C4N20_15370.
- Glycerol-3-phosphate + Acyl-CoA + H+ ⇌ 1-Acyl-sn-glycerol 3-phosphate + CoA in the cytosol. acyl-CoA:sn-glycerol-3-phosphate 1-O-acyltransferase (EC 2.3.1.15), encoded by fva:FV113G1_30320 or ful:C4N20_10085.
- CoA + 2 H+ + 1,2-diacyl-sn-glycerol 3-phosphate ⇌ 1-Acyl-sn-glycerol 3-phosphate + Acyl-CoA in the cytosol. Acyl-Coa:1-Acyl-Sn-Glycerol-3-Phosphate 2-O-Acyltransferase (EC 2.3.1.51), encoded by fva:FV113G1_01680.
- NAD + Glycerol ⇌ NADH + H+ + Glycerone in the cytosol. Glycerol:Nad+ 2-Oxidoreductase (EC 1.1.1.6), encoded by ful:C4N20_08790 or ful:C4N20_08460 or cfm:BJL90_09385.
- Triglyceride + H2O ⇌ 1,2-Diacyl-sn-glycerol + H+ + Fatty acid in the cytosol. Triacylglycerol acylhydrolase (EC 3.1.1.3), encoded by ful:C4N20_09990.
- ATP + 1,2-Diacyl-sn-glycerol ⇌ ADP + H+ + 1,2-diacyl-sn-glycerol 3-phosphate in the cytosol. ATP:1,2-diacylglycerol 3-phosphotransferase (EC 2.7.1.107), encoded by fva:FV113G1_11820 or apr:Apre_0330 or ful:C4N20_02635.